Chloroalkane and chloroalkene degradation in Corynebacterium pseudotuberculosis 3/99-5
Subsystem of Path2Models BMID000000140262, a genome-scale metabolic model of Corynebacterium pseudotuberculosis 3/99-5. It holds 2 reactions and 1 gene.
The model assigns no subsystems; reactions are grouped by the KEGG pathway of their KEGG reaction, so a group may be only a fragment of its pathway. Arrows are two-way because the pipeline did not curate directions.

reaction | equation | compartment | EC | gene rule | PMID
MNXR15972_i: trans-3-Chloro-2-propene-1-ol:NAD+ oxidoreductase | H(+) + NADH(2-) + trans-3-Chloroallyl aldehyde <-> 3-chloroprop-2-en-1-ol + NAD(+) | intracellular | 1.1.1.1 | Cp3995_1944 | -
MNXR15973_i: cis-3-chloro-2-propene-1-ol:NAD+ oxidoreductase | H(+) + NADH(2-) + cis-3-Chloroallyl aldehyde <-> cis-3-chloroprop-2-en-1-ol + NAD(+) | intracellular | 1.1.1.1 | Cp3995_1944 | -